m9-EX_glyc_e5.0-deletion_crpContext_Model (extrevaro/e-merlin): Transport, Inner Membrane
Organism: Escherichia coli str. K-12 substr. MG1655
143 reactions and 137 genes.
The model file names no subsystems; reactions are grouped by the subsystem or pathway that their identifiers have in BiGG, VMH, KEGG or MetaCyc, so a group may be only a fragment of its pathway.

1. 2-Acyl-sn-glycero-3-phosphatidate (n-C12:0) transporter via facilitated diffusion (periplasm) (2AGPA120tipp)
   2-dodecanoyl-sn-glycerol 3-phosphate [periplasm] => 2-dodecanoyl-sn-glycerol 3-phosphate [cytosol]
   Genes: lplT

2. 2-Acyl-sn-glycero-3-phosphatidate (n-C14:0) transporter via facilitated diffusion (periplasm) (2AGPA140tipp)
   2-tetradecanoyl-sn-glycerol 3-phosphate [periplasm] => 2-tetradecanoyl-sn-glycerol 3-phosphate [cytosol]
   Genes: lplT

3. 2-Acyl-sn-glycero-3-phosphatidate (n-C14:1) transporter via facilitated diffusion (periplasm) (2AGPA141tipp)
   2-tetradec-7-enoyl-sn-glycerol 3-phosphate [periplasm] => 2-tetradec-7-enoyl-sn-glycerol 3-phosphate [cytosol]
   Genes: lplT

4. 2-Acyl-sn-glycero-3-phosphatidate (n-C16:0) transporter via facilitated diffusion (periplasm) (2AGPA160tipp)
   2-hexadecanoyl-sn-glycerol 3-phosphate [periplasm] => 2-hexadecanoyl-sn-glycerol 3-phosphate [cytosol]
   Genes: lplT

5. 2-Acyl-sn-glycero-3-phosphatidate (n-C16:1) transporter via facilitated diffusion (periplasm) (2AGPA161tipp)
   2-hexadec-9-enoyl-sn-glycerol 3-phosphate [periplasm] => 2-hexadec-9-enoyl-sn-glycerol 3-phosphate [cytosol]
   Genes: lplT

6. 2-Acyl-sn-glycero-3-phosphatidate (n-C18:0) transporter via facilitated diffusion (periplasm) (2AGPA180tipp)
   2-octadecanoyl-sn-glycerol 3-phosphate [periplasm] => 2-octadecanoyl-sn-glycerol 3-phosphate [cytosol]
   Genes: lplT

7. 2-Acyl-sn-glycero-3-phosphatidate (n-C18:1) transporter via facilitated diffusion (periplasm) (2AGPA181tipp)
   2-octadec-11-enoyl-sn-glycerol 3-phosphate [periplasm] => 2-octadec-11-enoyl-sn-glycerol 3-phosphate [cytosol]
   Genes: lplT

8. 2-Acyl-sn-glycero-3-phosphoethanolamine (n-C12:0) transporter via facilitated diffusion (periplasm) (2AGPE120tipp)
   2-Acyl-sn-glycero-3-phosphoethanolamine (n-C12:0) [periplasm] => 2-Acyl-sn-glycero-3-phosphoethanolamine (n-C12:0) [cytosol]
   Genes: lplT

9. 2-Acyl-sn-glycero-3-phosphoethanolamine (n-C14:0) transporter via facilitated diffusion (periplasm) (2AGPE140tipp)
   2-Acyl-sn-glycero-3-phosphoethanolamine (n-C14:0) [periplasm] => 2-Acyl-sn-glycero-3-phosphoethanolamine (n-C14:0) [cytosol]
   Genes: lplT

10. 2-Acyl-sn-glycero-3-phosphoethanolamine (n-C14:1) transporter via facilitated diffusion (periplasm) (2AGPE141tipp)
   2-Acyl-sn-glycero-3-phosphoethanolamine (n-C14:1) [periplasm] => 2-Acyl-sn-glycero-3-phosphoethanolamine (n-C14:1) [cytosol]
   Genes: lplT

11. 2-Acyl-sn-glycero-3-phosphoethanolamine (n-C16:0) transporter via facilitated diffusion (periplasm) (2AGPE160tipp)
   2-Acyl-sn-glycero-3-phosphoethanolamine (n-C16:0) [periplasm] => 2-Acyl-sn-glycero-3-phosphoethanolamine (n-C16:0) [cytosol]
   Genes: lplT

12. 2-Acyl-sn-glycero-3-phosphoethanolamine (n-C16:1) transporter via facilitated diffusion (periplasm) (2AGPE161tipp)
   2-Acyl-sn-glycero-3-phosphoethanolamine (n-C16:1) [periplasm] => 2-Acyl-sn-glycero-3-phosphoethanolamine (n-C16:1) [cytosol]
   Genes: lplT

13. 2-Acyl-sn-glycero-3-phosphoethanolamine (n-C18:0) transporter via facilitated diffusion (periplasm) (2AGPE180tipp)
   2-Acyl-sn-glycero-3-phosphoethanolamine (n-C18:0) [periplasm] => 2-Acyl-sn-glycero-3-phosphoethanolamine (n-C18:0) [cytosol]
   Genes: lplT

14. 2-Acyl-sn-glycero-3-phosphoethanolamine (n-C18:1) transporter via facilitated diffusion (periplasm) (2AGPE181tipp)
   2-Acyl-sn-glycero-3-phosphoethanolamine (n-C18:1) [periplasm] => 2-Acyl-sn-glycero-3-phosphoethanolamine (n-C18:1) [cytosol]
   Genes: lplT

15. 2-Acyl-sn-glycero-3-phosphoglycerol (n-C12:0) transporter via facilitated diffusion (periplasm) (2AGPG120tipp)
   2-Acyl-sn-glycero-3-phosphoglycerol (n-C12:0) [periplasm] => 2-Acyl-sn-glycero-3-phosphoglycerol (n-C12:0) [cytosol]
   Genes: lplT

16. 2-Acyl-sn-glycero-3-phosphoglycerol (n-C14:0) transporter via facilitated diffusion (periplasm) (2AGPG140tipp)
   2-Acyl-sn-glycero-3-phosphoglycerol (n-C14:0) [periplasm] => 2-Acyl-sn-glycero-3-phosphoglycerol (n-C14:0) [cytosol]
   Genes: lplT

17. 2-Acyl-sn-glycero-3-phosphoglycerol (n-C14:1) transporter via facilitated diffusion (periplasm) (2AGPG141tipp)
   2-Acyl-sn-glycero-3-phosphoglycerol (n-C14:1) [periplasm] => 2-Acyl-sn-glycero-3-phosphoglycerol (n-C14:1) [cytosol]
   Genes: lplT

18. 2-Acyl-sn-glycero-3-phosphoglycerol (n-C16:0) transporter via facilitated diffusion (periplasm) (2AGPG160tipp)
   2-Acyl-sn-glycero-3-phosphoglycerol (n-C16:0) [periplasm] => 2-Acyl-sn-glycero-3-phosphoglycerol (n-C16:0) [cytosol]
   Genes: lplT

19. 2-Acyl-sn-glycero-3-phosphoglycerol (n-C16:1) transporter via facilitated diffusion (periplasm) (2AGPG161tipp)
   2-Acyl-sn-glycero-3-phosphoglycerol (n-C16:1) [periplasm] => 2-Acyl-sn-glycero-3-phosphoglycerol (n-C16:1) [cytosol]
   Genes: lplT

20. 2-Acyl-sn-glycero-3-phosphoglycerol (n-C18:0) transporter via facilitated diffusion (periplasm) (2AGPG180tipp)
   2-Acyl-sn-glycero-3-phosphoglycerol (n-C18:0) [periplasm] => 2-Acyl-sn-glycero-3-phosphoglycerol (n-C18:0) [cytosol]
   Genes: lplT

21. 2-Acyl-sn-glycero-3-phosphoglycerol (n-C18:1) transporter via facilitated diffusion (periplasm) (2AGPG181tipp)
   2-Acyl-sn-glycero-3-phosphoglycerol (n-C18:1) [periplasm] => 2-Acyl-sn-glycero-3-phosphoglycerol (n-C18:1) [cytosol]
   Genes: lplT

22. 5-Methylthio-D-ribose transport via proton symport (periplasm) (5MTRtpp)
   5-Methylthio-D-ribose [cytosol] + H+ [cytosol] => 5-Methylthio-D-ribose [periplasm] + H+ [periplasm]

23. Acetoacetate transport via proton symport  (periplasm) (ACACt2pp)
   Acetoacetate [periplasm] + H+ [periplasm] <=> Acetoacetate [cytosol] + H+ [cytosol]
   Genes: atoE

24. N-acetylneuraminate proton symport (periplasm) (ACNAMt2pp)
   N-Acetylneuraminate [periplasm] + H+ [periplasm] => N-Acetylneuraminate [cytosol] + H+ [cytosol]
   Genes: nanT

25. 5-Dehydro-D-gluconate transport via proton symport, reversible (periplasm) (5DGLCNt2rpp)
   5-Dehydro-D-gluconate [periplasm] + H+ [periplasm] <=> 5-Dehydro-D-gluconate [cytosol] + H+ [cytosol]
   Genes: idnT

26. O-Acetyl-L-serine export via facilitated transport (ACSERtpp)
   O-Acetyl-L-serine [cytosol] => O-Acetyl-L-serine [periplasm]
   Genes: eamA or eamB

27. Acetate reversible transport via proton symport (periplasm) (ACt2rpp)
   Acetate [periplasm] + H+ [periplasm] <=> Acetate [cytosol] + H+ [cytosol]

28. 2-oxoglutarate reversible transport via symport (periplasm) (AKGt2rpp)
   2-Oxoglutarate [periplasm] + H+ [periplasm] <=> 2-Oxoglutarate [cytosol] + H+ [cytosol]
   Genes: kgtP

29. D-alanyl-D-alanine (DalaDala) transport via ABC system (periplasm) (ALAALAabcpp)
   D-Alanyl-D-alanine [periplasm] + ATP C10H12N5O13P3 [cytosol] + H2O [cytosol] => ADP C10H12N5O10P2 [cytosol] + D-Alanyl-D-alanine [cytosol] + H+ [cytosol] + Phosphate [cytosol]
   Genes: (ddpF and ddpD and ddpC and ddpB and ddpA) or (dppF and dppD and dppC and dppB and dppA)

30. L-alanine transport in via sodium symport (periplasm) (ALAt4pp)
   L-Alanine [periplasm] + Sodium [periplasm] => L-Alanine [cytosol] + Sodium [cytosol]
   Genes: yaaJ

31. Allantoin transport in via proton symport (periplasm) (ALLTNt2rpp)
   Allantoin [periplasm] + H+ [periplasm] <=> Allantoin [cytosol] + H+ [cytosol]
   Genes: allW

32. L-asparate transport via proton symport (3 H) (periplasm) (ASPt2_3pp)
   L-Aspartate [periplasm] + 3 H+ [periplasm] => L-Aspartate [cytosol] + 3 H+ [cytosol]
   Genes: dcuB or dcuA

33. Cob(1)alamin transport via ABC system (periplasm) (CBL1abcpp), EC 3.6.3.33
   ATP C10H12N5O13P3 [cytosol] + Cob(I)alamin [periplasm] + H2O [cytosol] => ADP C10H12N5O10P2 [cytosol] + Cob(I)alamin [cytosol] + H+ [cytosol] + Phosphate [cytosol]
   Genes: btuF and btuD and btuC

34. Butanesulfonate transport via ABC system (periplasm) (BUTSO3abcpp)
   ATP C10H12N5O13P3 [cytosol] + Butanesulfonate [periplasm] + H2O [cytosol] => ADP C10H12N5O10P2 [cytosol] + Butanesulfonate [cytosol] + H+ [cytosol] + Phosphate [cytosol]
   Genes: (tauA and tauB and tauC) or (ssuB and ssuC and ssuA)

35. Choline transport via ABC system (periplasm) (CHLabcpp)
   ATP C10H12N5O13P3 [cytosol] + Choline C5H14NO [periplasm] + H2O [cytosol] => ADP C10H12N5O10P2 [cytosol] + Choline C5H14NO [cytosol] + H+ [cytosol] + Phosphate [cytosol]
   Genes: yehW and yehX and yehY and osmF

36. Choline transport via proton symport (periplasm) (CHLt2pp)
   Choline C5H14NO [periplasm] + H+ [periplasm] => Choline C5H14NO [cytosol] + H+ [cytosol]
   Genes: betT or yeaV

37. Butyrate transport via proton symport, reversible (periplasm) (BUTt2rpp)
   Butyrate (n-C4:0) [periplasm] + H+ [periplasm] <=> Butyrate (n-C4:0) [cytosol] + H+ [cytosol]
   Genes: atoE

38. CO2 transporter via diffusion (periplasm) (CO2tpp)
   CO2 [periplasm] <=> CO2 [cytosol]
   Genes: none (spontaneous)

39. Coprogen transport via ABC system (periplasm) (CPGNabcpp)
   ATP C10H12N5O13P3 [cytosol] + Coprogen [periplasm] + H2O [cytosol] => ADP C10H12N5O10P2 [cytosol] + Coprogen [cytosol] + H+ [cytosol] + Phosphate [cytosol]
   Genes: fhuC and fhuD and fhuB

40. Cyanate transport via proton symport (periplasm) (CYNTt2pp)
   Cyanate [periplasm] + H+ [periplasm] => Cyanate [cytosol] + H+ [cytosol]
   Genes: cynX

41. L-cysteine export via ABC system (cytoplasm to periplasm) (CYSabc2pp), EC 3.6.3.21
   ATP C10H12N5O13P3 [cytosol] + L-Cysteine [cytosol] + H2O [cytosol] => ADP C10H12N5O10P2 [cytosol] + L-Cysteine [periplasm] + H+ [cytosol] + Phosphate [cytosol]
   Genes: cydC and cydD

42. L-cysteine export via facilitated transport (CYStpp)
   L-Cysteine [cytosol] => L-Cysteine [periplasm]
   Genes: eamA or eamB

43. D-carnitine outward transport (H+ antiport) (CRNDt2rpp)
   D-Carnitine [periplasm] + H+ [periplasm] <=> D-Carnitine [cytosol] + H+ [cytosol]
   Genes: proP

44. L-carnitine outward transport (H+ antiport) (CRNt2rpp)
   L-Carnitine [periplasm] + H+ [periplasm] <=> L-Carnitine [cytosol] + H+ [cytosol]
   Genes: proP

45. D-lactate transport via proton symport (periplasm) (D_LACt2pp)
   H+ [periplasm] + D-Lactate [periplasm] <=> H+ [cytosol] + D-Lactate [cytosol]
   Genes: glcA or lldP

46. Cronobetaine outward transport (H+ antiport) (CTBTt2rpp)
   Crotonobetaine [periplasm] + H+ [periplasm] <=> Crotonobetaine [cytosol] + H+ [cytosol]
   Genes: proP

47. Aerobactin transport via ABC system (periplasm) (ARBTNabcpp)
   Aerobactin [periplasm] + ATP C10H12N5O13P3 [cytosol] + H2O [cytosol] => ADP C10H12N5O10P2 [cytosol] + Aerobactin [cytosol] + H+ [cytosol] + Phosphate [cytosol]
   Genes: fhuC and fhuD and fhuB

48. D-alanine transport in via proton symport (periplasm) (DALAt2pp)
   D-Alanine [periplasm] + H+ [periplasm] => D-Alanine [cytosol] + H+ [cytosol]
   Genes: cycA

49. Ethanesulfonate transport via ABC system (periplasm) (ETHSO3abcpp)
   ATP C10H12N5O13P3 [cytosol] + Ethanesulfonate [periplasm] + H2O [cytosol] => ADP C10H12N5O10P2 [cytosol] + Ethanesulfonate [cytosol] + H+ [cytosol] + Phosphate [cytosol]
   Genes: ssuB and ssuC and ssuA

50. D-fructose transport via PEP:Pyr PTS (periplasm) (FRUptspp)
   D-Fructose [periplasm] + Phosphoenolpyruvate [cytosol] => D-Fructose 1-phosphate [cytosol] + Pyruvate [cytosol]
   Genes: fruA and fruB and ptsH and ptsI

51. Fumarate transport via proton symport (3 H) (periplasm) (FUMt2_3pp)
   Fumarate [periplasm] + 3 H+ [periplasm] => Fumarate [cytosol] + 3 H+ [cytosol]
   Genes: dcuC or dcuB or dcuA

52. Sn-glycerol-3-phosphocholine transport via ABC system (periplasm) (G3PCabcpp)
   ATP C10H12N5O13P3 [cytosol] + Sn-Glycero-3-phosphocholine [periplasm] + H2O [cytosol] => ADP C10H12N5O10P2 [cytosol] + Sn-Glycero-3-phosphocholine [cytosol] + H+ [cytosol] + Phosphate [cytosol]
   Genes: ugpC and ugpE and ugpA and ugpB

53. Sn-glycerol-3-phosphoethanolamine transport via ABC system (periplasm) (G3PEabcpp)
   ATP C10H12N5O13P3 [cytosol] + Sn-Glycero-3-phosphoethanolamine [periplasm] + H2O [cytosol] => ADP C10H12N5O10P2 [cytosol] + Sn-Glycero-3-phosphoethanolamine [cytosol] + H+ [cytosol] + Phosphate [cytosol]
   Genes: ugpC and ugpE and ugpA and ugpB

54. Sn-glycerol-3-phosphoglycerol transport via ABC system (periplasm) (G3PGabcpp)
   ATP C10H12N5O13P3 [cytosol] + Glycerophosphoglycerol [periplasm] + H2O [cytosol] => ADP C10H12N5O10P2 [cytosol] + Glycerophosphoglycerol [cytosol] + H+ [cytosol] + Phosphate [cytosol]
   Genes: ugpC and ugpE and ugpA and ugpB

55. Sn-glycerol-3-phosphoethanolamine transport via ABC system (periplasm) (G3PIabcpp)
   ATP C10H12N5O13P3 [cytosol] + Sn-Glycero-3-phospho-1-inositol [periplasm] + H2O [cytosol] => ADP C10H12N5O10P2 [cytosol] + Sn-Glycero-3-phospho-1-inositol [cytosol] + H+ [cytosol] + Phosphate [cytosol]
   Genes: ugpC and ugpE and ugpA and ugpB

56. Sn-glycerol-3-phosphoserine transport via ABC system (periplasm) (G3PSabcpp)
   ATP C10H12N5O13P3 [cytosol] + Glycerophosphoserine [periplasm] + H2O [cytosol] => ADP C10H12N5O10P2 [cytosol] + Glycerophosphoserine [cytosol] + H+ [cytosol] + Phosphate [cytosol]
   Genes: ugpC and ugpE and ugpA and ugpB

57. D-gluconate transport via proton symport, reversible (periplasm) (GLCNt2rpp)
   D-Gluconate [periplasm] + H+ [periplasm] <=> D-Gluconate [cytosol] + H+ [cytosol]
   Genes: gntT or idnT or gntP or gntU

58. L-galactonate transport via proton symport (periplasm) (GALCTNLt2pp)
   L-Galactonate [periplasm] + H+ [periplasm] => L-Galactonate [cytosol] + H+ [cytosol]
   Genes: lgoT

59. D-galactonate transport via proton symport (periplasm) (GALCTNt2pp)
   D-Galactonate [periplasm] + H+ [periplasm] => D-Galactonate [cytosol] + H+ [cytosol]
   Genes: dgoT

60. D-galactarte transport via proton symport, reversible (periplasm) (GALCTt2rpp)
   D-Galactarate [periplasm] + H+ [periplasm] <=> D-Galactarate [cytosol] + H+ [cytosol]
   Genes: gudP or garP

61. D-glucarate transport via proton symport, reversible (periplasm) (GLCRt2rpp)
   D-Glucarate [periplasm] + H+ [periplasm] <=> D-Glucarate [cytosol] + H+ [cytosol]
   Genes: gudP or garP

62. D-glucuronate transport via proton symport, reversible (periplasm) (GLCURt2rpp)
   D-Glucuronate [periplasm] + H+ [periplasm] <=> D-Glucuronate [cytosol] + H+ [cytosol]
   Genes: exuT or kdgT

63. D-galacturonate transport via proton symport, reversible (periplasm) (GALURt2rpp)
   D-Galacturonate [periplasm] + H+ [periplasm] <=> D-Galacturonate [cytosol] + H+ [cytosol]
   Genes: exuT

64. D-glucose transport in via proton symport (periplasm) (GLCt2pp)
   D-Glucose [periplasm] + H+ [periplasm] => D-Glucose [cytosol] + H+ [cytosol]
   Genes: galP

65. D-galactose transport in via proton symport (periplasm) (GALt2pp)
   D-Galactose [periplasm] + H+ [periplasm] => D-Galactose [cytosol] + H+ [cytosol]
   Genes: galP

66. Na+/glutamate symport (periplasm) (GLUt4pp)
   L-Glutamate [periplasm] + Sodium [periplasm] => L-Glutamate [cytosol] + Sodium [cytosol]
   Genes: gltS

67. 4-aminobutyrate/glutamate antiport (periplasm) (GLUABUTt7pp)
   4-Aminobutanoate [cytosol] + L-Glutamate [periplasm] <=> 4-Aminobutanoate [periplasm] + L-Glutamate [cytosol]
   Genes: gadC

68. 4-aminobutyrate transport in via proton symport (periplasm) (ABUTt2pp)
   4-Aminobutanoate [periplasm] + H+ [periplasm] => 4-Aminobutanoate [cytosol] + H+ [cytosol]
   Genes: gabP

69. Glyceraldehyde facilitated diffusion (periplasm) (GLYALDtpp)
   D-Glyceraldehyde [periplasm] <=> D-Glyceraldehyde [cytosol]
   Genes: glpF

70. Glycine betaine transport via ABC system (periplasm) (GLYBabcpp)
   ATP C10H12N5O13P3 [cytosol] + Glycine betaine [periplasm] + H2O [cytosol] => ADP C10H12N5O10P2 [cytosol] + Glycine betaine [cytosol] + H+ [cytosol] + Phosphate [cytosol]
   Genes: yehW and yehX and yehY and osmF

71. Glycine betaine transport via proton symport (periplasm) (GLYBt2pp)
   Glycine betaine [periplasm] + H+ [periplasm] => Glycine betaine [cytosol] + H+ [cytosol]
   Genes: yeaV or proP

72. Sn-Glycerol 2-phosphate transport via ABC system (periplasm) (GLYC2Pabcpp)
   ATP C10H12N5O13P3 [cytosol] + Glycerol 2-phosphate [periplasm] + H2O [cytosol] => ADP C10H12N5O10P2 [cytosol] + Glycerol 2-phosphate [cytosol] + H+ [cytosol] + Phosphate [cytosol]
   Genes: ugpC and ugpE and ugpA and ugpB

73. Sn-Glycerol 3-phosphate transport via ABC system (periplasm) (GLYC3Pabcpp), EC 3.6.3.20
   ATP C10H12N5O13P3 [cytosol] + Glycerol 3-phosphate [periplasm] + H2O [cytosol] => ADP C10H12N5O10P2 [cytosol] + Glycerol 3-phosphate [cytosol] + H+ [cytosol] + Phosphate [cytosol]
   Genes: ugpC and ugpE and ugpA and ugpB

74. Glycerol-3-phosphate : phosphate antiporter (periplasm) (GLYC3Pt6pp)
   Glycerol 3-phosphate [periplasm] + Phosphate [cytosol] => Glycerol 3-phosphate [cytosol] + Phosphate [periplasm]
   Genes: glpT

75. D-glycerate transport via proton symport, reversible (periplasm) (GLYCAt2rpp)
   (R)-Glycerate [periplasm] + H+ [periplasm] <=> (R)-Glycerate [cytosol] + H+ [cytosol]
   Genes: gudP or garP

76. H2O transport via diffusion (periplasm) (H2Otpp)
   H2O [periplasm] <=> H2O [cytosol]
   Genes: aqpZ (can also be spontaneous)

77. Glycolate transport via proton symport, reversible (periplasm) (GLYCLTt2rpp)
   Glycolate C2H3O3 [periplasm] + H+ [periplasm] <=> Glycolate C2H3O3 [cytosol] + H+ [cytosol]
   Genes: glcA or lldP

78. Glycerol transport via channel (periplasm) (GLYCtpp)
   Glycerol [cytosol] <=> Glycerol [periplasm]
   Genes: glpF (can also be spontaneous)

79. Glycine transport in via proton symport (periplasm) (GLYt2pp_copy1)
   Glycine [periplasm] + H+ [periplasm] => Glycine [cytosol] + H+ [cytosol]
   Genes: yeaV or cycA

80. 3-hydroxycinnamic acid transport via proton symport, reversible (periplasm) (HCINNMt2rpp)
   3-hydroxycinnamic acid [periplasm] + H+ [periplasm] <=> 3-hydroxycinnamic acid [cytosol] + H+ [cytosol]
   Genes: mhpT

81. Glycine transport in via sodium symport (periplasm) (GLYt4pp)
   Glycine [periplasm] + Sodium [periplasm] => Glycine [cytosol] + Sodium [cytosol]
   Genes: yaaJ

82. Hexanoate transport via proton symport, reversible (periplasm) (HEXt2rpp)
   H+ [periplasm] + Hexanoate (n-C6:0) [periplasm] <=> H+ [cytosol] + Hexanoate (n-C6:0) [cytosol]
   Genes: atoE

83. Enterochelin transport (secretion) (FEENTERtpp)
   Enterochelin [cytosol] + H+ [periplasm] => Enterochelin [periplasm] + H+ [cytosol]
   Genes: entS

84. 3-(3-hydroxyphenyl)propionate transport via proton symport, reversible (periplasm) (HPPPNt2rpp)
   3-(3-hydroxy-phenyl)propionate [periplasm] + H+ [periplasm] <=> 3-(3-hydroxy-phenyl)propionate [cytosol] + H+ [cytosol]
   Genes: mhpT

85. Isethionate transport via ABC system (periplasm) (ISETACabcpp)
   ATP C10H12N5O13P3 [cytosol] + H2O [cytosol] + Isethionic acid [periplasm] => ADP C10H12N5O10P2 [cytosol] + H+ [cytosol] + Isethionic acid [cytosol] + Phosphate [cytosol]
   Genes: (tauA and tauB and tauC) or (ssuB and ssuC and ssuA)

86. L-idonate transport via proton symport, reversible (periplasm) (IDONt2rpp), EC 3.6.3
   H+ [periplasm] + L-Idonate [periplasm] <=> H+ [cytosol] + L-Idonate [cytosol]
   Genes: idnT

87. L-lactate reversible transport via proton symport (periplasm) (L_LACt2rpp)
   H+ [periplasm] + L-Lactate [periplasm] <=> H+ [cytosol] + L-Lactate [cytosol]
   Genes: glcA or lldP

88. L-alanyl-D-glutamate transport in via proton symport (periplasm) (LALADGLUtpp)
   L-alanine-D-glutamate [periplasm] + H+ [periplasm] => L-alanine-D-glutamate [cytosol] + H+ [cytosol]
   Genes: dtpD or dtpA or dtpB or dtpC

89. L-alanyl-L-glutamate transport in via proton symport (periplasm) (LALALGLUtpp)
   L-alanine-L-glutamate [periplasm] + H+ [periplasm] => L-alanine-L-glutamate [cytosol] + H+ [cytosol]
   Genes: dtpD or dtpA or dtpB or dtpC

90. L-isoleucine reversible transport via proton symport (periplasm) (ILEt2rpp)
   H+ [periplasm] + L-Isoleucine [periplasm] <=> H+ [cytosol] + L-Isoleucine [cytosol]
   Genes: brnQ

91. Indole transport via proton symport, reversible (periplasm) (INDOLEt2rpp)
   H+ [periplasm] + Indole [periplasm] <=> H+ [cytosol] + Indole [cytosol]
   Genes: mtr

92. Na+/myo-inositol symporter (periplasm) (INOSTt4pp)
   Myo-Inositol [periplasm] + Sodium [periplasm] => Myo-Inositol [cytosol] + Sodium [cytosol]
   Genes: yidK

93. L-leucine reversible transport via proton symport (periplasm) (LEUt2rpp)
   H+ [periplasm] + L-Leucine [periplasm] <=> H+ [cytosol] + L-Leucine [cytosol]
   Genes: brnQ

94. Melibiose transport in via antiport (periplasm) (MELIBt3ipp)
   H+ [periplasm] + Melibiose C12H22O11 [cytosol] => H+ [cytosol] + Melibiose C12H22O11 [periplasm]
   Genes: ydeA

95. Methanol reversible transport via diffusion (periplasm) (MEOHtrpp)
   Methanol [periplasm] <=> Methanol [cytosol]
   Genes: none (spontaneous)

96. Malate transport via proton symport (3 H) (periplasm) (MALt2_3pp)
   3 H+ [periplasm] + L-Malate [periplasm] => 3 H+ [cytosol] + L-Malate [cytosol]
   Genes: dcuB or dcuA

97. Manganese (Mn+2) transport in via proton symport (periplasm) (MNt2pp)
   H+ [periplasm] + Manganese [periplasm] => H+ [cytosol] + Manganese [cytosol]
   Genes: mntH

98. Methanesulfonate transport via ABC system (periplasm) (MSO3abcpp)
   ATP C10H12N5O13P3 [cytosol] + H2O [cytosol] + Methanesulfonate [periplasm] => ADP C10H12N5O10P2 [cytosol] + H+ [cytosol] + Methanesulfonate [cytosol] + Phosphate [cytosol]
   Genes: ssuB and ssuC and ssuA

99. Phosphatidylglycerol transport via ABC system (n-C16:0, periplasm) (PG160abcpp)
   ATP C10H12N5O13P3 [cytosol] + H2O [cytosol] + Phosphatidylglycerol (dihexadecanoyl, n-C16:0) [cytosol] => ADP C10H12N5O10P2 [cytosol] + H+ [cytosol] + Phosphatidylglycerol (dihexadecanoyl, n-C16:0) [periplasm] + Phosphate [cytosol]
   Genes: msbA

100. Phosphatidylglycerol transport via ABC system (n-C16:1, periplasm) (PG161abcpp)
   ATP C10H12N5O13P3 [cytosol] + H2O [cytosol] + Phosphatidylglycerol (dihexadec-9-enoyl, n-C16:1) [cytosol] => ADP C10H12N5O10P2 [cytosol] + H+ [cytosol] + Phosphatidylglycerol (dihexadec-9-enoyl, n-C16:1) [periplasm] + Phosphate [cytosol]
   Genes: msbA

101. Phosphatidylethanolamine transport via ABC system (n-C16:0, periplasm) (PE160abcpp)
   ATP C10H12N5O13P3 [cytosol] + H2O [cytosol] + Phosphatidylethanolamine (dihexadecanoyl, n-C16:0) [cytosol] => ADP C10H12N5O10P2 [cytosol] + H+ [cytosol] + Phosphatidylethanolamine (dihexadecanoyl, n-C16:0) [periplasm] + Phosphate [cytosol]
   Genes: msbA

102. Phosphatidylethanolamine transport via ABC system (n-C16:1, periplasm) (PE161abcpp)
   ATP C10H12N5O13P3 [cytosol] + H2O [cytosol] + Phosphatidylethanolamine (dihexadec-9enoyl, n-C16:1) [cytosol] => ADP C10H12N5O10P2 [cytosol] + H+ [cytosol] + Phosphatidylethanolamine (dihexadec-9enoyl, n-C16:1) [periplasm] + Phosphate [cytosol]
   Genes: msbA

103. Phosphatidylglycerol transport via ABC system (n-C18:1, periplasm) (PG181abcpp)
   ATP C10H12N5O13P3 [cytosol] + H2O [cytosol] + Phosphatidylglycerol (dioctadec-11-enoyl, n-C18:1) [cytosol] => ADP C10H12N5O10P2 [cytosol] + H+ [cytosol] + Phosphatidylglycerol (dioctadec-11-enoyl, n-C18:1) [periplasm] + Phosphate [cytosol]
   Genes: msbA

104. Phosphatidylethanolamine transport via ABC system (n-C18:1, periplasm) (PE181abcpp)
   ATP C10H12N5O13P3 [cytosol] + H2O [cytosol] + Phosphatidylethanolamine (dioctadec-11-enoyl, n-C18:1) [cytosol] => ADP C10H12N5O10P2 [cytosol] + H+ [cytosol] + Phosphatidylethanolamine (dioctadec-11-enoyl, n-C18:1) [periplasm] + Phosphate [cytosol]
   Genes: msbA

105. Protoheme transport via ABC system (periplasm) (PHEMEabcpp), EC 3.6.3.41
   ATP C10H12N5O13P3 [cytosol] + H2O [cytosol] + Protoheme C34H30FeN4O4 [cytosol] => ADP C10H12N5O10P2 [cytosol] + H+ [cytosol] + Protoheme C34H30FeN4O4 [periplasm] + Phosphate [cytosol]
   Genes: ccmE and ccmD and ccmC and ccmB and ccmA

106. L-lysine transport out via proton antiport (cytoplasm to periplasm) (LYSt3pp)
   H+ [periplasm] + L-Lysine [cytosol] => H+ [cytosol] + L-Lysine [periplasm]
   Genes: argO

107. L-proline reversible transport via proton symport (periplasm) (PROt2rpp)
   H+ [periplasm] + L-Proline [periplasm] <=> H+ [cytosol] + L-Proline [cytosol]
   Genes: proP

108. Na+/Proline-L symporter (periplasm) (PROt4pp)
   Sodium [periplasm] + L-Proline [periplasm] => Sodium [cytosol] + L-Proline [cytosol]
   Genes: putP

109. Putrescine/ornithine antiporter (periplasm) (PTRCORNt7pp)
   Ornithine [cytosol] + Putrescine [periplasm] <=> Ornithine [periplasm] + Putrescine [cytosol]
   Genes: potE

110. L-serine via sodium symport (periplasm) (SERt4pp)
   Sodium [periplasm] + L-Serine [periplasm] => Sodium [cytosol] + L-Serine [cytosol]
   Genes: sstT

111. Putrescine transport via ABC system (periplasm) (PTRCabcpp), EC 3.6.3.31
   ATP C10H12N5O13P3 [cytosol] + H2O [cytosol] + Putrescine [periplasm] => ADP C10H12N5O10P2 [cytosol] + H+ [cytosol] + Phosphate [cytosol] + Putrescine [cytosol]
   Genes: (potF and potG and potH and potI) or (potD and potC and potB and potA) or (ydcS and ydcT and ydcU and ydcV)

112. Putrescine transport in via proton symport (PTRCt2pp)
   H+ [periplasm] + Putrescine [periplasm] => H+ [cytosol] + Putrescine [cytosol]
   Genes: potE or puuP

113. Shikimate transport in via proton symport (periplasm) (SKMt2pp)
   H+ [periplasm] + Shikimate [periplasm] => H+ [cytosol] + Shikimate [cytosol]
   Genes: shiA

114. Sulfoacetate transport via ABC system (periplasm) (SULFACabcpp)
   ATP C10H12N5O13P3 [cytosol] + H2O [cytosol] + Sulfoacetate [periplasm] => ADP C10H12N5O10P2 [cytosol] + H+ [cytosol] + Phosphate [cytosol] + Sulfoacetate [cytosol]
   Genes: ssuB and ssuC and ssuA

115. D-tartrate transport via proton symport (3 H) (periplasm) (TARTt2_3pp)
   3 H+ [periplasm] + D-tartrate [periplasm] => 3 H+ [cytosol] + D-tartrate [cytosol]
   Genes: dcuB

116. Taurine transport via ABC system (periplasm) (TAURabcpp), EC 3.6.3.36
   ATP C10H12N5O13P3 [cytosol] + H2O [cytosol] + Taurine C2H7NO3S [periplasm] => ADP C10H12N5O10P2 [cytosol] + H+ [cytosol] + Phosphate [cytosol] + Taurine C2H7NO3S [cytosol]
   Genes: tauA and tauB and tauC

117. Thiol:disulfide reductase (DsbC) (TDSR1)
   Protein disulfide isomerase II (oxidized) [periplasm] + Fused thiol:disulfide interchange protein (reduced) [cytosol] => Protein disulfide isomerase II (reduced) [periplasm] + Fused thiol:disulfide interchange protein (oxidized) [cytosol]
   Genes: dsbC and dsbD

118. L-tryptophan reversible transport via proton symport (periplasm) (TRPt2rpp)
   H+ [periplasm] + L-Tryptophan [periplasm] <=> H+ [cytosol] + L-Tryptophan [cytosol]
   Genes: aroP or yddG or mtr or tnaB

119. Thiamine transport via ABC system (periplasm) (THMabcpp)
   ATP C10H12N5O13P3 [cytosol] + H2O [cytosol] + Thiamin [periplasm] => ADP C10H12N5O10P2 [cytosol] + H+ [cytosol] + Phosphate [cytosol] + Thiamin [cytosol]
   Genes: thiQ and thiP and thiB

120. L-valine reversible transport via proton symport (periplasm) (VALt2rpp)
   H+ [periplasm] + L-Valine [periplasm] <=> H+ [cytosol] + L-Valine [cytosol]
   Genes: brnQ or (ygaZ and ygaH)

121. Xanthine transport in via proton symport (periplasm) (XANt2pp)
   H+ [periplasm] + Xanthine [periplasm] => H+ [cytosol] + Xanthine [cytosol]
   Genes: xanQ or xanP

122. Uracil transport in via proton symport (periplasm) (URAt2pp_copy2)
   H+ [periplasm] + Uracil [periplasm] <=> H+ [cytosol] + Uracil [cytosol]
   Genes: rutG

123. Urea transport via facilitate diffusion (periplasm) (UREAtpp)
   Urea CH4N2O [periplasm] <=> Urea CH4N2O [cytosol]
   Genes: glpF

124. Citrate transport via succinate antiport (periplasm) (CITt7pp)
   Citrate [periplasm] + Succinate [cytosol] => Citrate [cytosol] + Succinate [periplasm]
   Genes: citT

125. Succintate transport via proton symport (3 H) (periplasm) (SUCCt2_3pp)
   3 H+ [periplasm] + Succinate [periplasm] => 3 H+ [cytosol] + Succinate [cytosol]
   Genes: dcuB or dcuA

126. Succinate:aspartate antiporter (periplasm) (SUCASPtpp)
   L-Aspartate [periplasm] + Succinate [cytosol] => L-Aspartate [cytosol] + Succinate [periplasm]
   Genes: dcuC or dcuB or dcuA Closed in the default model.

127. Succinate:fumarate antiporter (periplasm) (SUCFUMtpp)
   Fumarate [periplasm] + Succinate [cytosol] => Fumarate [cytosol] + Succinate [periplasm]
   Genes: dcuC or dcuB or dcuA Closed in the default model.

128. Succinate:malate antiporter (periplasm) (SUCMALtpp)
   L-Malate [periplasm] + Succinate [cytosol] => L-Malate [cytosol] + Succinate [periplasm]
   Genes: dcuC or dcuB or dcuA Closed in the default model.

129. Succinate:D-tartrate antiporter (periplasm) (SUCTARTtpp)
   Succinate [cytosol] + D-tartrate [periplasm] => Succinate [periplasm] + D-tartrate [cytosol]
   Genes: dcuB Closed in the default model.

130. L-arabinose transport via ABC system (periplasm) (ARBabcpp), EC 3.6.3.17
   L-Arabinose [periplasm] + ATP C10H12N5O13P3 [cytosol] + H2O [cytosol] => ADP C10H12N5O10P2 [cytosol] + L-Arabinose [cytosol] + H+ [cytosol] + Phosphate [cytosol]
   Genes: araG and araF and araH

131. L-arabinose transport via proton symport (periplasm) (ARBt2rpp)
   L-Arabinose [periplasm] + H+ [periplasm] <=> L-Arabinose [cytosol] + H+ [cytosol]
   Genes: araE

132. L-arabinose transport via proton antiport (periplasm) (ARBt3ipp)
   L-Arabinose [cytosol] + H+ [periplasm] => L-Arabinose [periplasm] + H+ [cytosol]
   Genes: ydeA

133. Arginine/agmatine antiport (periplasm) (ARGAGMt7pp)
   Agmatine [cytosol] + L-Arginine [periplasm] <=> Agmatine [periplasm] + L-Arginine [cytosol]
   Genes: adiC

134. L-arginine transport out via proton antiport (cytoplasm to periplasm) (ARGt3pp)
   L-Arginine [cytosol] + H+ [periplasm] => L-Arginine [periplasm] + H+ [cytosol]
   Genes: argO

135. Formate transport via proton symport (uptake only, periplasm) (FORt2pp)
   Formate [periplasm] + H+ [periplasm] => Formate [cytosol] + H+ [cytosol]
   Genes: focA or focB

136. Formate transport via diffusion (cytoplasm to periplasm) (FORtppi)
   Formate [cytosol] => Formate [periplasm]
   Genes: focA or focB

137. Glutathione export via ABC system (cytoplasm to periplasm) (GTHRDabc2pp)
   ATP C10H12N5O13P3 [cytosol] + Reduced glutathione [cytosol] + H2O [cytosol] => ADP C10H12N5O10P2 [cytosol] + Reduced glutathione [periplasm] + H+ [cytosol] + Phosphate [cytosol]
   Genes: cydC and cydD

138. Reduced glutathione via ABC system (periplasm) (GTHRDabcpp)
   ATP C10H12N5O13P3 [cytosol] + Reduced glutathione [periplasm] + H2O [cytosol] => ADP C10H12N5O10P2 [cytosol] + Reduced glutathione [cytosol] + H+ [cytosol] + Phosphate [cytosol]
   Genes: gsiA and gsiB and gsiC and gsiD

139. Lactose transport via proton aniport (periplasm) (LCTSt3ipp)
   H+ [periplasm] + Lactose C12H22O11 [cytosol] => H+ [cytosol] + Lactose C12H22O11 [periplasm]
   Genes: setA or ydeA or setB

140. Lactose transport via proton symport (periplasm) (LCTStpp)
   H+ [periplasm] + Lactose C12H22O11 [periplasm] <=> H+ [cytosol] + Lactose C12H22O11 [cytosol]
   Genes: lacY

141. L-threonine efflux transport via proton antiport (periplasm) (THRt2pp)
   H+ [periplasm] + L-Threonine [cytosol] => H+ [cytosol] + L-Threonine [periplasm]
   Genes: rhtA or rhtC

142. L-threonine reversible transport via proton symport (periplasm) (THRt2rpp)
   H+ [periplasm] + L-Threonine [periplasm] <=> H+ [cytosol] + L-Threonine [cytosol]
   Genes: tdcC

143. L-threonine  via sodium symport (periplasm) (THRt4pp)
   Sodium [periplasm] + L-Threonine [periplasm] => Sodium [cytosol] + L-Threonine [cytosol]
   Genes: sstT